AGORA2 Blautia nov ERR2221270: Glycine, serine, alanine, and threonine metabolism
Organism: Blautia nov ERR2221270
13 reactions and 13 genes.

- L-aspartate + ATP => 4-Phospho-L-aspartate + ADP in the cytosol. aspartate kinase, irreversible, encoded by ERR2221270.contigs.RAST.CDS.2279 or ERR2221270.contigs.RAST.CDS.839.
- L-Aspartate 4-semialdehyde + NADP+ + phosphate <=> 4-Phospho-L-aspartate + H+ + NADPH in the cytosol. aspartate-semialdehyde dehydrogenase (EC 1.2.1.11), encoded by ERR2221270.contigs.RAST.CDS.2923.
- L-serine + 5,6,7,8-Tetrahydrofolate => Glycine + H2O + 5,10-Methylenetetrahydrofolate in the cytosol. glycine hydroxymethyltransferase, no gene assigned.
- L-homoserine + NAD+ <=> L-Aspartate 4-semialdehyde + H+ + NADH in the cytosol. homoserine dehydrogenase (NADH) (EC 1.1.1.3), encoded by ERR2221270.contigs.RAST.CDS.838 or ERR2221270.contigs.RAST.CDS.1345.
- L-homoserine + NADP+ <=> L-Aspartate 4-semialdehyde + H+ + NADPH in the cytosol. homoserine dehydrogenase (NADPH) (EC 1.1.1.3), encoded by ERR2221270.contigs.RAST.CDS.1345 or ERR2221270.contigs.RAST.CDS.838.
- ATP + L-homoserine => ADP + H+ + O-phosphonato-L-homoserine(2-) in the cytosol. homoserine kinase (EC 2.7.1.39), encoded by ERR2221270.contigs.RAST.CDS.1485.
- H2O + O-phosphonato-L-homoserine(2-) => phosphate + L-threonine in the cytosol. Threonine Synthase (EC 4.2.3.1), encoded by ERR2221270.contigs.RAST.CDS.2031.
- L-threonine => Acetaldehyde + Glycine in the cytosol. Threonine aldolase, encoded by ERR2221270.contigs.RAST.CDS.2642.
- NAD+ + L-threonine => L-2-amino-3-oxobutanoic acid + H+ + NADH in the cytosol. L-threonine dehydrogenase (EC 1.1.1.103), encoded by ERR2221270.contigs.RAST.CDS.1747.
- L-threonine => 2-Oxobutanoate + Ammonium in the cytosol. L-Threonine Deaminase (EC 4.3.1.19), encoded by ERR2221270.contigs.RAST.CDS.3165.
- 3-Phospho-D-glycerate + NAD+ <=> 3-phosphonatooxypyruvate(3-) + H+ + NADH in the cytosol. 3-Phospho-D-glycerateNAD+ 2-oxidoreductase (EC 1.1.1.95), encoded by ERR2221270.contigs.RAST.CDS.2894.
- 3-phosphonatooxypyruvate(3-) + L-glutamate => 2-Oxoglutarate + O-Phospho-L-serine in the cytosol. Phosphoserine Transaminase (EC 2.6.1.52), encoded by ERR2221270.contigs.RAST.CDS.2893.
- Pyruvate + L-serine <=> L-alanine + 3-hydroxypyruvate in the cytosol. serine-pyruvate aminotransferase (EC 2.6.1.51), encoded by unknown gene and ERR2221270.contigs.RAST.CDS.1631.